SRR9220585.asm1 (Gibbons-Lab/2021_microbiome_course_data): Glycolysis / Gluconeogenesis
Organism: an organism or community that the file does not name
35 reactions and 112 genes.
The model file names no subsystems; reactions are grouped by the subsystem or pathway that their identifiers have in BiGG, VMH, KEGG or MetaCyc, so a group may be only a fragment of its pathway.

1. 6-phospho-beta-glucosidase, EC 3.2.1.86
   H2O + Salicin 6-phosphate <-> 2-(Hydroxymethyl)phenol + D-Glucose 6-phosphate  (cytosol)
   Genes: k141_1726_86

2. Glucose-6-phosphate phosphatase, EC 3.1.3.58, 3.1.3.9
   D-Glucose 6-phosphate + H2O -> D-Glucose + Phosphate  (cytosol)
   Genes: k141_1557_66 or k141_1558_187 or k141_1741_22 or k141_439_24

3. Aldose 1-epimerase (glucose)
   D-Glucose (glc__bD_c) <-> D-Glucose (glc__D_c)  (cytosol)
   Genes: k141_1940_5

4. GalMr_2
   Alpha D-glucose <-> D-Glucose  (cytosol)
   Genes: k141_302_2

5. Hexokinase (D-glucose:ATP), EC 2.7.1.1, 2.7.1.2
   ATP + D-Glucose -> ADP + D-Glucose 6-phosphate + H+  (cytosol)
   Genes: k141_1557_66 or k141_1558_102 or k141_1578_6 or k141_186_59 or k141_300_98 or k141_636_41 or k141_815_24 or k141_835_11

6. Glucose-6-phosphate isomerase, EC 5.3.1.9
   D-Glucose 6-phosphate <-> D-Fructose 6-phosphate  (cytosol)
   Genes: k141_1108_3 or k141_1557_87 or k141_528_46 or k141_597_21

7. Fructose 6-phosphate aldolase, EC 4.1.2
   D-Fructose 6-phosphate <-> Dihydroxyacetone + Glyceraldehyde 3-phosphate  (cytosol)
   Genes: k141_1741_25 or k141_360_121

8. Fructose-bisphosphate aldolase, EC 4.1.2.13
   D-Fructose 1,6-bisphosphate <-> Dihydroxyacetone phosphate + Glyceraldehyde 3-phosphate  (cytosol)
   Genes: k141_10_161 or k141_1677_151 or k141_1677_152 or k141_1694_45 or k141_1726_58 or k141_1792_128 or k141_785_16 or k141_971_2

9. Triose-phosphate isomerase, EC 5.3.1.1
   Dihydroxyacetone phosphate <-> Glyceraldehyde 3-phosphate  (cytosol)
   Genes: k141_1069_3 or k141_244_13 or k141_360_90 or k141_832_7

10. Glyceraldehyde-3-phosphate dehydrogenase, EC 1.2.1.12, 1.2.1.59
   Glyceraldehyde 3-phosphate + NAD+ + Phosphate <-> 3-Phospho-D-glyceroyl phosphate + H+ + NADH  (cytosol)
   Genes: k141_10_167 or k141_1726_56 or k141_822_8 or k141_91_38

11. Glyceraldehyde-3-phosphate dehydrogenase (NAD(P)+) (phosphorylating), EC 1.2.1.13, 1.2.1.59
   3-Phospho-D-glyceroyl phosphate + H+ + NADPH -> Glyceraldehyde 3-phosphate + NADP+ + Phosphate  (cytosol)
   Genes: k141_1726_56 or k141_91_38

12. GD3P2
   Glyceraldehyde 3-phosphate + H2O + NADP+ -> 3-Phospho-D-glycerate + 2 H+ + NADPH  (cytosol)
   Genes: k141_1558_54

13. Phosphoglycerate kinase, EC 2.7.2.3
   3-Phospho-D-glycerate + ATP <-> 3-Phospho-D-glyceroyl phosphate + ADP  (cytosol)
   Genes: k141_1069_3 or k141_1694_25 or k141_1726_57

14. Phosphoglycerate mutase, EC 5.4.2.1, 5.4.2.11, 5.4.2.12
   D-Glycerate 2-phosphate <-> 3-Phospho-D-glycerate  (cytosol)
   Genes: k141_1041_4 or k141_1097_6 or k141_138_52 or k141_1950_54 or k141_316_9 or k141_528_163 or k141_74_25 or k141_862_18

15. Glucose 6 phosphate isomerase, EC 5.3.1.9
   Beta D glucose 6 phosphate <-> D-Fructose 6-phosphate  (cytosol)
   Genes: k141_1108_3 or k141_597_21

16. Phosphofructokinase, EC 2.7.1.11
   ATP + D-Fructose 6-phosphate -> ADP + D-Fructose 1,6-bisphosphate + H+  (cytosol)
   Genes: k141_10_111 or k141_1150_3 or k141_1557_24 or k141_1950_116 or k141_2053_2 or k141_2116_4 or k141_360_87 or k141_917_1 or (k141_10_111 and k141_1950_116) or (k141_1150_3 and k141_1557_24) or (k141_1150_3 and k141_2053_2) or (k141_1557_24 and k141_2053_2)

17. Fructose-bisphosphatase, EC 3.1.3.11
   D-Fructose 1,6-bisphosphate + H2O -> D-Fructose 6-phosphate + Phosphate  (cytosol)
   Genes: k141_1135_21 or k141_1726_48 or k141_287_42 or k141_287_56 or k141_33_85 or k141_360_96 or k141_744_34

18. Glucose-6-phosphateisomerase,glycosome
   Alpha-D-glucose 6 phosphate <-> D-Fructose 6-phosphate  (cytosol)
   Genes: k141_1557_87 or k141_597_21

19. Phosphofructokinase (ppi-dependent, EC 2.7.1.90
   D-Fructose 1,6-bisphosphate + H+ + Phosphate -> D-Fructose 6-phosphate + Diphosphate  (cytosol)
   Genes: k141_2064_12

20. Alcohol dehydrogenase (ethanol, NADP), EC 1.1.1.1, 1.1.1.184, 1.1.1.2, 1.1.1.21, 1.1.1.71
   Ethanol + NADP+ <-> Acetaldehyde + H+ + NADPH  (cytosol)
   Genes: k141_1572_19 or k141_1792_7 or k141_304_8 or k141_456_48 or k141_628_4

21. Enolase, EC 4.2.1.11
   D-Glycerate 2-phosphate <-> H2O + Phosphoenolpyruvate  (cytosol)
   Genes: k141_1005_3 or k141_1037_6 or k141_1692_1 or k141_1726_219 or k141_300_24 or k141_785_3

22. Pyruvate kinase, EC 2.7.1.40
   ADP + H+ + Phosphoenolpyruvate -> ATP + Pyruvate  (cytosol)
   Genes: k141_10_245 or k141_10_65 or k141_1115_106 or k141_1563_1

23. L-lactate dehydrogenase, EC 1.1.1.27
   L-Lactate + NAD+ <-> H+ + NADH + Pyruvate  (cytosol)
   Genes: k141_1792_218 or k141_2044_3 or k141_323_3 or k141_601_4 or k141_696_4 or (k141_2044_3 and k141_601_4)

24. Pyruvate dehydrogenase, EC 1.2.1.51, 1.2.4.1, 1.8.1.4, 2.3.1.12
   CoA + NAD+ + Pyruvate -> Acetyl-CoA + CO2 + NADH  (cytosol)
   Genes: k141_1548_1 or k141_5_2 or (k141_1955_1 and k141_528_282) or (k141_528_280 and k141_981_61) or (k141_528_280 and k141_528_281 and k141_528_282) or (k141_528_280 and k141_5_2 and k141_981_61) or (k141_528_281 and k141_528_282 and k141_946_30) or (k141_1955_1 and k141_528_281 and k141_528_282 and k141_946_30) or (k141_1955_1 and k141_528_281 and k141_585_5 and k141_946_30)

25. Pyruvate-ferredoxin oxidoreductase, EC 1.2.7.1, 1.2.7.11
   CoA + 2 Oxidized ferredoxin + Pyruvate -> Acetyl-CoA + CO2 + 2 Reduced ferredoxin + H+  (cytosol)
   Genes: k141_91_59 or (k141_1229_9 and k141_1622_34 and k141_946_48 and k141_978_9)

26. Phosphoenolpyruvate synthase, EC 2.7.9.2
   ATP + H2O + Pyruvate -> AMP + 2 H+ + Phosphoenolpyruvate + Phosphate  (cytosol)
   Genes: k141_10_91

27. Glucose-1-phosphatase, EC 3.1.3.10
   D-Glucose 1-phosphate + H2O -> D-Glucose + Phosphate  (cytosol)
   Genes: k141_1558_187 or k141_360_14 or k141_744_34

28. Glucose-1-phosphatase, EC 3.1.3.10
   D-Glucose 1-phosphate + H2O -> D-Glucose + Phosphate  (periplasm)
   Genes: k141_1313_74 or k141_1990_133

29. Glycine-cleavage complex, EC 1.8.1.4
   Dihydrolipolprotein H2S2X + NAD+ -> H+ + Lipoylprotein S2X + NADH  (cytosol)
   Genes: k141_528_282 or k141_585_5 or (k141_1740_27 and k141_528_282) or (k141_1740_27 and k141_575_3 and k141_912_27) or (k141_1740_27 and k141_636_61 and k141_912_27)

30. Glucose-1-phosphate adenylyltransferase, EC 2.7.7.27
   ATP + D-Glucose 1-phosphate + H+ -> ADPglucose + Diphosphate  (cytosol)
   Genes: k141_163_1 or k141_637_125

31. Glucokinase/hexokinase (glc-A)
   ATP + Alpha D-glucose -> ADP + Alpha-D-glucose 6 phosphate + H+  (cytosol)
   Genes: k141_300_98 or k141_835_11

32. Phosphoglucomutase, EC 5.4.2.2, 5.4.2.5
   D-Glucose 1-phosphate <-> Alpha-D-glucose 6 phosphate  (cytosol)
   Genes: k141_337_9

33. Phosphoenolpyruvate carboxykinase (GTP), EC 4.1.1.32
   GTP + Oxaloacetate -> CO2 + GDP + Phosphoenolpyruvate  (cytosol)
   Genes: k141_637_159

34. 1,4-alpha-glucan branching enzyme (glycogen -> bglycogen), EC 2.4.1.18
   Glycogen C6H10O5 -> Branching glycogen  (cytosol)
   Genes: k141_637_123 or k141_839_6

35. Glycogen debranching enzyme (bglycogen -> glycogen), EC 2.4.1.18
   Branching glycogen -> Glycogen C6H10O5  (cytosol)
   Genes: k141_637_124

Genes: k141_1726_86, k141_1572_19, k141_1792_7, k141_304_8, k141_456_48, k141_628_4, k141_1005_3, k141_1037_6, k141_1692_1, k141_1726_219, k141_300_24, k141_785_3, k141_1741_25, k141_360_121, k141_10_161, k141_1677_151, k141_1677_152, k141_1694_45, k141_1726_58, k141_1792_128, k141_785_16, k141_971_2, k141_1135_21, k141_1726_48, k141_287_42, k141_287_56, k141_33_85, k141_360_96, k141_744_34, k141_1558_187, k141_360_14, k141_1313_74, k141_1990_133, k141_1108_3, k141_597_21, k141_1557_66, k141_1741_22, k141_439_24, k141_1940_5, k141_10_167, k141_1726_56, k141_822_8, k141_91_38, k141_528_282, k141_585_5, k141_1740_27, k141_575_3, k141_912_27, k141_636_61, k141_1558_54, k141_637_123, k141_839_6, k141_637_124, k141_163_1, k141_637_125, k141_300_98, k141_835_11, k141_302_2, k141_1558_102, k141_1578_6, k141_186_59, k141_636_41, k141_815_24, k141_1792_218, k141_2044_3, k141_323_3, k141_601_4, k141_696_4, k141_1548_1, k141_5_2, k141_1955_1, k141_528_280, k141_981_61, k141_528_281, k141_946_30, k141_637_159, k141_10_111, k141_1150_3, k141_1557_24, k141_1950_116, k141_2053_2, k141_2116_4, k141_360_87, k141_917_1, k141_2064_12, k141_337_9, k141_1557_87, k141_528_46, k141_1069_3, k141_1694_25, k141_1726_57, k141_1041_4, k141_1097_6, k141_138_52, k141_1950_54, k141_316_9, k141_528_163, k141_74_25, k141_862_18, k141_91_59, k141_1229_9, k141_1622_34, k141_946_48, k141_978_9, k141_10_91, k141_10_245, k141_10_65, k141_1115_106, k141_1563_1, k141_244_13, k141_360_90, k141_832_7